Pathway: Peptidoglycan biosynthesis - Lactobacillus johnsonii N6.2
KEGG pathway ljn00550
Organism: Lactobacillus johnsonii N6.2 (Prokaryotes > Bacteria > Bacilli > Lactobacillus)
Genes are placed on KEGG's reference pathway by orthology. The organism may not use every step.
Class: Metabolism > Glycan biosynthesis and metabolism

Reactions:
* UDP-N-acetyl-alpha-D-glucosamine => UDP-N-acetyl-3-(1-carboxyvinyl)-D-glucosamine. Phosphoenolpyruvate + UDP-N-acetyl-alpha-D-glucosamine <=> UDP-N-acetyl-3-(1-carboxyvinyl)-D-glucosamine + Orthophosphate (R00660, EC 2.5.1.7). Catalysed by UDP-N-acetylglucosamine 1-carboxyvinyltransferase: T285_01240.
* UDP-N-acetyl-3-(1-carboxyvinyl)-D-glucosamine => UDP-N-acetylmuramate. UDP-N-acetylmuramate + NAD+ <=> UDP-N-acetyl-3-(1-carboxyvinyl)-D-glucosamine + NADH + H+ (R03191, EC 1.3.1.98). Catalysed by UDP-N-acetylmuramate dehydrogenase: murB (T285_06330).
* UDP-N-acetylmuramate => UDP-N-acetylmuramoyl-L-alanine. ATP + UDP-N-acetylmuramate + L-Alanine <=> ADP + Orthophosphate + UDP-N-acetylmuramoyl-L-alanine (R03193, EC 6.3.2.8). Catalysed by UDP-N-acetylmuramate--alanine ligase: T285_07105.
* UDP-N-acetylmuramoyl-L-alanine => UDP-N-acetylmuramoyl-L-alanyl-D-glutamate. ATP + UDP-N-acetylmuramoyl-L-alanine + D-Glutamate <=> ADP + Orthophosphate + UDP-N-acetylmuramoyl-L-alanyl-D-glutamate (R02783, EC 6.3.2.9). Catalysed by UDP-N-acetylmuramoylalanine--D-glutamate ligase: murD (T285_05890).
* UDP-N-acetylmuramoyl-L-alanyl-gamma-D-glutamyl-L-lysine + D-Alanyl-D-alanine => UDPMurNAc(oyl-L-Ala-D-gamma-Glu-L-Lys-D-Ala-D-Ala). ATP + UDP-N-acetylmuramoyl-L-alanyl-gamma-D-glutamyl-L-lysine + D-Alanyl-D-alanine <=> ADP + Orthophosphate + UDPMurNAc(oyl-L-Ala-D-gamma-Glu-L-Lys-D-Ala-D-Ala) (R04573, EC 6.3.2.10). Catalysed by UDP-N-acetylmuramoyl-tripeptide--D-alanyl-D-alanine ligase: T285_01425.
* UDPMurNAc(oyl-L-Ala-D-gamma-Glu-L-Lys-D-Ala-D-Ala) + di-trans,poly-cis-Undecaprenyl phosphate => MurAc(oyl-L-Ala-D-gamma-Glu-L-Lys-D-Ala-D-Ala)-diphospho-undecaprenol. UDPMurNAc(oyl-L-Ala-D-gamma-Glu-L-Lys-D-Ala-D-Ala) + di-trans,poly-cis-Undecaprenyl phosphate <=> UMP + MurAc(oyl-L-Ala-D-gamma-Glu-L-Lys-D-Ala-D-Ala)-diphospho-undecaprenol (R05629, EC 2.7.8.13). Catalysed by phospho-N-acetylmuramoyl-pentapeptide-transferase: T285_05895.
* MurAc(oyl-L-Ala-D-gamma-Glu-L-Lys-D-Ala-D-Ala)-diphospho-undecaprenol => Undecaprenyl-diphospho-N-acetylmuramoyl-(N-acetylglucosamine)-L-alanyl-gamma-D-glutamyl-L-lysyl-D-alanyl-D-alanine. MurAc(oyl-L-Ala-D-gamma-Glu-L-Lys-D-Ala-D-Ala)-diphospho-undecaprenol + UDP-N-acetyl-alpha-D-glucosamine <=> Undecaprenyl-diphospho-N-acetylmuramoyl-(N-acetylglucosamine)-L-alanyl-gamma-D-glutamyl-L-lysyl-D-alanyl-D-alanine + UDP (R05662, EC 2.4.1.227). Catalysed by UDP-N-acetylglucosamine--N-acetylmuramyl-(pentapeptide) pyrophosphoryl-undecaprenol N-acetylglucosamine transferase: T285_05885.
* Undecaprenyl-diphospho-N-acetylmuramoyl-(N-acetylglucosamine)-L-alanyl-gamma-D-glutamyl-L-lysyl-D-alanyl-D-alanine => Undecaprenyl-diphospho-N-acetylmuramoyl-(N-acetylglucosamine)-L-alanyl-D-isoglutaminyl-L-lysyl-D-alanyl-D-alanine. ATP + Undecaprenyl-diphospho-N-acetylmuramoyl-(N-acetylglucosamine)-L-alanyl-gamma-D-glutamyl-L-lysyl-D-alanyl-D-alanine + Ammonia <=> ADP + Orthophosphate + Undecaprenyl-diphospho-N-acetylmuramoyl-(N-acetylglucosamine)-L-alanyl-D-isoglutaminyl-L-lysyl-D-alanyl-D-alanine (R05030, EC 6.3.5.13). Catalysed by lipid II isoglutaminyl synthase (glutamine-hydrolysing): T285_08630; lipid II isoglutaminyl synthase (glutamine-hydrolysing): T285_06115.
* UDP-N-acetylmuramoyl-L-alanyl-D-glutamate => UDP-N-acetylmuramoyl-L-alanyl-gamma-D-glutamyl-meso-2,6-diaminopimelate. ATP + UDP-N-acetylmuramoyl-L-alanyl-D-glutamate + meso-2,6-Diaminoheptanedioate <=> ADP + Orthophosphate + UDP-N-acetylmuramoyl-L-alanyl-gamma-D-glutamyl-meso-2,6-diaminopimelate (R02788, EC 6.3.2.13). Catalysed by UDP-N-acetylmuramoyl-L-alanyl-D-glutamate--2,6-diaminopimelate ligase: T285_08355.
* UDP-N-acetylmuramoyl-L-alanyl-gamma-D-glutamyl-meso-2,6-diaminopimelate + D-Alanyl-D-alanine => UDP-N-acetylmuramoyl-L-alanyl-D-glutamyl-6-carboxy-L-lysyl-D-alanyl-D-alanine. ATP + UDP-N-acetylmuramoyl-L-alanyl-gamma-D-glutamyl-meso-2,6-diaminopimelate + D-Alanyl-D-alanine <=> ADP + Orthophosphate + UDP-N-acetylmuramoyl-L-alanyl-D-glutamyl-6-carboxy-L-lysyl-D-alanyl-D-alanine (R04617, EC 6.3.2.10). Catalysed by UDP-N-acetylmuramoyl-tripeptide--D-alanyl-D-alanine ligase: T285_01425.
* UDP-N-acetylmuramoyl-L-alanyl-D-glutamyl-6-carboxy-L-lysyl-D-alanyl-D-alanine + di-trans,poly-cis-Undecaprenyl phosphate => Undecaprenyl-diphospho-N-acetylmuramoyl-L-alanyl-D-glutamyl-meso-2,6-diaminopimeloyl-D-alanyl-D-alanine. UDP-N-acetylmuramoyl-L-alanyl-D-glutamyl-6-carboxy-L-lysyl-D-alanyl-D-alanine + di-trans,poly-cis-Undecaprenyl phosphate <=> UMP + Undecaprenyl-diphospho-N-acetylmuramoyl-L-alanyl-D-glutamyl-meso-2,6-diaminopimeloyl-D-alanyl-D-alanine (R05630, EC 2.7.8.13). Catalysed by phospho-N-acetylmuramoyl-pentapeptide-transferase: T285_05895.
* Undecaprenyl-diphospho-N-acetylmuramoyl-L-alanyl-D-glutamyl-meso-2,6-diaminopimeloyl-D-alanyl-D-alanine => Undecaprenyl-diphospho-N-acetylmuramoyl-(N-acetylglucosamine)-L-alanyl-D-glutamyl-meso-2,6-diaminopimeloyl-D-alanyl-D-alanine. Undecaprenyl-diphospho-N-acetylmuramoyl-L-alanyl-D-glutamyl-meso-2,6-diaminopimeloyl-D-alanyl-D-alanine + UDP-N-acetyl-alpha-D-glucosamine <=> Undecaprenyl-diphospho-N-acetylmuramoyl-(N-acetylglucosamine)-L-alanyl-D-glutamyl-meso-2,6-diaminopimeloyl-D-alanyl-D-alanine + UDP (R05032, EC 2.4.1.227). Catalysed by UDP-N-acetylglucosamine--N-acetylmuramyl-(pentapeptide) pyrophosphoryl-undecaprenol N-acetylglucosamine transferase: T285_05885.
* UDP-N-acetyl-3-(1-carboxyvinyl)-D-glucosamine => UDP-N-acetylmuramate. UDP-N-acetylmuramate + NADP+ <=> UDP-N-acetyl-3-(1-carboxyvinyl)-D-glucosamine + NADPH + H+ (R03192, EC 1.3.1.98). Catalysed by UDP-N-acetylmuramate dehydrogenase: murB.
* D-Alanine <=> D-Alanyl-D-alanine. ATP + 2 D-Alanine <=> ADP + Orthophosphate + D-Alanyl-D-alanine (R01150, EC 6.3.2.4). Catalysed by D-alanine-D-alanine ligase: T285_00615.
* trans,trans-Farnesyl diphosphate => di-trans,poly-cis-Undecaprenyl diphosphate. trans,trans-Farnesyl diphosphate + 8 Isopentenyl diphosphate <=> di-trans,poly-cis-Undecaprenyl diphosphate + 8 Diphosphate (R06447, EC 2.5.1.31). Catalysed by undecaprenyl diphosphate synthase: T285_03870.
* di-trans,poly-cis-Undecaprenyl diphosphate => di-trans,poly-cis-Undecaprenyl phosphate. di-trans,poly-cis-Undecaprenyl diphosphate + H2O <=> di-trans,poly-cis-Undecaprenyl phosphate + Orthophosphate (R05627, EC 3.6.1.27). Catalysed by undecaprenyl-diphosphatase: T285_02545.

Other genes on the map:
* T285_04800: penicillin-binding protein 1A [K05366; EC 2.4.99.28, 3.4.16.4]
* T285_07180: penicillin-binding protein 1A [K12555; EC 2.4.99.28, 3.4.16.4]
* T285_05900: penicillin-binding protein 2B [K08724]
* T285_06850: cell division protein FtsI [K21465]
* T285_02575: D-alanyl-D-alanine carboxypeptidase [K07258; EC 3.4.16.4]
* T285_08130: D-alanyl-D-alanine carboxypeptidase [K07258; EC 3.4.16.4]
* T285_02435: membrane protein [K03693]
